Butanoate metabolism in Enterocloster bolteae
Subsystem of 208479.0 (lanl/friendlyNets), a genome-scale metabolic model of Enterocloster bolteae. It holds 5 reactions and 14 genes.
The model file names no subsystems; reactions are grouped by the subsystem or pathway that their identifiers have in BiGG, VMH, KEGG or MetaCyc, so a group may be only a fragment of its pathway.

1. Butanoyl-CoA:acetate CoA-transferase, EC 2.8.3.8
   Butyryl-CoA + Acetate <-> Butyrate + Acetyl-CoA  (cytosol)
   Genes: UOX70987.1 or UOX71017.1 or UOX70237.1 or UOX70987.1

2. rxn02527, EC 1.1.1.-
   Butanal + NADH + H+ <-> n-Butanol + NAD  (cytosol)
   Genes: UOX68056.1 or UOX68597.1 or UOX69676.1 or UOX72794.1

3. (R)-Malate:NAD+ oxidoreductase (decarboxylating), EC 1.1.1.83
   D-Malate + NAD -> NADH + CO2 + Pyruvate  (cytosol)
   Genes: UOX71425.1

4. Acetoacetate:CoA ligase (AMP-forming), EC 6.2.1.16
   ATP + CoA + Acetoacetate -> PPi + AMP + H+ + Acetoacetyl-CoA  (cytosol)
   Genes: UOX70243.1 or UOX68712.1 or UOX69589.1 or UOX70986.1 or UOX71018.1

5. (R,R)-Butane-2,3-diol:NAD+ oxidoreductase, EC 1.1.1.4
   BDOH + NAD <-> (-)-acetoin + NADH + H+  (cytosol)
   Genes: UOX72446.1

Genes: UOX70987.1, UOX71017.1, UOX70237.1, UOX68056.1, UOX68597.1, UOX69676.1, UOX72794.1, UOX71425.1, UOX70243.1, UOX68712.1, UOX69589.1, UOX70986.1, UOX71018.1, UOX72446.1